One subsystem of Pseudomonas putida KT2440 (brsynth/rptools), a genome-scale metabolic model of Pseudomonas putida KT2440: 10 reactions and 12 genes.

reaction | equation | compartment | EC | gene rule | PMID
R50B943CA | H(+) + glutathione disulfide + NADPH → NADP(+) + 2 glutathione | cytoplasm | 1.8.1.7 | Q88GA5_PSEPK | -
RF77F3F23 | glutathione disulfide + 2 H2O ⇌ H2O2 + 2 glutathione | cytoplasm | 1.11.1.9 | Q88LQ5_PSEPK or Q88M88_PSEPK or Q88PS1_PSEPK | -
RA43CA1FF | CO2 + 2-oxoglutarate + NADPH ⇌ NADP(+) + isocitrate | cytoplasm | 1.1.1.42 | Q88FS1_PSEPK or Q88FS2_PSEPK | -
RD7AE4A96 | NADP(+) + beta-D-glucose 6-phosphate → H(+) + 6-phospho-D-glucono-1,5-lactone + NADPH | cytoplasm | 1.1.1.363, 1.1.1.49 | Q88P31_PSEPK | -
RDF69E6AA | H(+) + 6-phospho-2-dehydro-D-gluconate + NADPH ⇌ 6-phospho-D-gluconate + NADP(+) | cytoplasm | 1.1.1.43 | Q88HI1_PSEPK | -
RE3198A0B | 6-phospho-D-gluconate + NADP(+) → CO2 + D-ribulose 5-phosphate + NADPH | cytoplasm | 1.1.1.351, 1.1.1.44 | Q88FP6_PSEPK | -
RA760988D | H(+) + L-ornithine → putrescine + CO2 | cytoplasm | 4.1.1.17 | Q88PI6_PSEPK | -
RD001A12A | putrescine + S-adenosyl 3-(methylthio)propylamine → H(+) + spermidine + S-methyl-5'-thioadenosine | cytoplasm | 2.5.1.16 | - | -
RD6890A99 | ATP + L-cysteine + L-glutamate → H(+) + L-gamma-glutamyl-L-cysteine + ADP + phosphate | cytoplasm | 6.3.2.2 | GSH1_PSEPK | -
RAFB654F | glycine + ATP + L-gamma-glutamyl-L-cysteine → H(+) + glutathione + ADP + phosphate | cytoplasm | 6.3.2.3 | GSHB_PSEPK | -

Genes: Q88GA5_PSEPK, Q88FS1_PSEPK, Q88FS2_PSEPK, Q88PI6_PSEPK, GSHB_PSEPK, GSH1_PSEPK, Q88P31_PSEPK, Q88HI1_PSEPK, Q88FP6_PSEPK, Q88LQ5_PSEPK, Q88M88_PSEPK, Q88PS1_PSEPK

Subsystem: kegg:Glutathione metabolism